Pathway: Biosynthesis of secondary metabolites - Desulfitobacterium hafniense DCB-2 (part 1 of 2)
KEGG pathway dhd01110
Organism: Desulfitobacterium hafniense DCB-2 (Prokaryotes > Bacteria > Clostridia > Desulfitobacterium)
Projected from a reference pathway through KEGG orthologs, so not all of it need apply to this organism.
Class: Pathway map

Valine/isoleucine biosynthesis, pyruvate => valine / 2-oxobutanoate => isoleucine (module M00019, complete in this genome):
1) Pyruvate <=> (S)-2-Acetolactate. (S)-2-Acetolactate + CO2 <=> 2 Pyruvate (R00226, EC 2.2.1.6). Catalysed by acetolactate synthase I/II/III large subunit: Dhaf_1175, Dhaf_2482, Dhaf_3617; acetolactate synthase I/III small subunit: Dhaf_2483, Dhaf_3616.
2) (S)-2-Acetolactate <=> 3-Hydroxy-3-methyl-2-oxobutanoic acid (R05071, EC 1.1.1.86). Catalysed by ketol-acid reductoisomerase: Dhaf_2484.
3) 3-Hydroxy-3-methyl-2-oxobutanoic acid <=> (R)-2,3-Dihydroxy-3-methylbutanoate. (R)-2,3-Dihydroxy-3-methylbutanoate + NADP+ <=> 3-Hydroxy-3-methyl-2-oxobutanoic acid + NADPH + H+ (R04440, EC 1.1.1.86). Catalysed by ketol-acid reductoisomerase: Dhaf_2484.
- Alternative to steps 2-3: (S)-2-Acetolactate => (R)-2,3-Dihydroxy-3-methylbutanoate. (R)-2,3-Dihydroxy-3-methylbutanoate + NADP+ <=> (S)-2-Acetolactate + NADPH + H+ (R04439, EC 1.1.1.86). Catalysed by ketol-acid reductoisomerase: Dhaf_2484.
4) (R)-2,3-Dihydroxy-3-methylbutanoate <=> 3-Methyl-2-oxobutanoic acid. (R)-2,3-Dihydroxy-3-methylbutanoate <=> 3-Methyl-2-oxobutanoic acid + H2O (R04441, EC 4.2.1.9). Catalysed by dihydroxy-acid dehydratase: Dhaf_1970, Dhaf_2481.
5) 3-Methyl-2-oxobutanoic acid <=> L-Valine. L-Valine + 2-Oxoglutarate <=> 3-Methyl-2-oxobutanoic acid + L-Glutamate (R01214, EC 2.6.1.42). Catalysed by branched-chain amino acid aminotransferase: Dhaf_2480.
6) New starting compound: 2-Oxobutanoate <=> (S)-2-Aceto-2-hydroxybutanoate. Pyruvate + 2-Oxobutanoate <=> (S)-2-Aceto-2-hydroxybutanoate + CO2 (R08648, EC 2.2.1.6). Catalysed by acetolactate synthase I/II/III large subunit: Dhaf_1175, Dhaf_2482, Dhaf_3617; acetolactate synthase I/III small subunit: Dhaf_2483, Dhaf_3616.
7) (S)-2-Aceto-2-hydroxybutanoate <=> (R)-3-Hydroxy-3-methyl-2-oxopentanoate (R05069, EC 1.1.1.86). Catalysed by ketol-acid reductoisomerase: Dhaf_2484.
8) (R)-3-Hydroxy-3-methyl-2-oxopentanoate <=> (R)-2,3-Dihydroxy-3-methylpentanoate. (R)-2,3-Dihydroxy-3-methylpentanoate + NADP+ <=> (R)-3-Hydroxy-3-methyl-2-oxopentanoate + NADPH + H+ (R05068, EC 1.1.1.86). Catalysed by ketol-acid reductoisomerase: Dhaf_2484.
9) (R)-2,3-Dihydroxy-3-methylpentanoate <=> (S)-3-Methyl-2-oxopentanoic acid. (R)-2,3-Dihydroxy-3-methylpentanoate <=> (S)-3-Methyl-2-oxopentanoic acid + H2O (R05070, EC 4.2.1.9). Catalysed by dihydroxy-acid dehydratase: Dhaf_1970, Dhaf_2481.
10) (S)-3-Methyl-2-oxopentanoic acid <=> L-Isoleucine. L-Isoleucine + 2-Oxoglutarate <=> (S)-3-Methyl-2-oxopentanoic acid + L-Glutamate (R02199, EC 2.6.1.42). Catalysed by branched-chain amino acid aminotransferase: Dhaf_2480.

Histidine biosynthesis, PRPP => histidine (module M00026, complete in this genome):
1) 5-Phospho-alpha-D-ribose 1-diphosphate <=> 1-(5-Phospho-D-ribosyl)-ATP. 1-(5-Phospho-D-ribosyl)-ATP + Diphosphate <=> ATP + 5-Phospho-alpha-D-ribose 1-diphosphate (R01071, EC 2.4.2.17). Catalysed by ATP phosphoribosyltransferase: Dhaf_1491; ATP phosphoribosyltransferase regulatory subunit: Dhaf_1489.
2) 1-(5-Phospho-D-ribosyl)-ATP <=> Phosphoribosyl-AMP. 1-(5-Phospho-D-ribosyl)-ATP + H2O <=> Phosphoribosyl-AMP + Diphosphate (R04035, EC 3.6.1.31). Catalysed by phosphoribosyl-AMP cyclohydrolase / phosphoribosyl-ATP pyrophosphohydrolase: Dhaf_1498.
3) Phosphoribosyl-AMP <=> 5-(5-Phospho-D-ribosylaminoformimino)-1-(5-phosphoribosyl)-imidazole-4-carboxamide. Phosphoribosyl-AMP + H2O <=> 5-(5-Phospho-D-ribosylaminoformimino)-1-(5-phosphoribosyl)-imidazole-4-carboxamide (R04037, EC 3.5.4.19). Catalysed by phosphoribosyl-AMP cyclohydrolase / phosphoribosyl-ATP pyrophosphohydrolase: Dhaf_1498.
4) 5-(5-Phospho-D-ribosylaminoformimino)-1-(5-phosphoribosyl)-imidazole-4-carboxamide <=> N-(5'-Phospho-D-1'-ribulosylformimino)-5-amino-1-(5''-phospho-D-ribosyl)-4-imidazolecarboxamide (R04640, EC 5.3.1.16). Catalysed by phosphoribosylformimino-5-aminoimidazole carboxamide ribotide isomerase: Dhaf_1496.
5) N-(5'-Phospho-D-1'-ribulosylformimino)-5-amino-1-(5''-phospho-D-ribosyl)-4-imidazolecarboxamide <=> D-erythro-1-(Imidazol-4-yl)glycerol 3-phosphate. N-(5'-Phospho-D-1'-ribulosylformimino)-5-amino-1-(5''-phospho-D-ribosyl)-4-imidazolecarboxamide + L-Glutamine <=> D-erythro-1-(Imidazol-4-yl)glycerol 3-phosphate + 1-(5'-Phosphoribosyl)-5-amino-4-imidazolecarboxamide + L-Glutamate (R04558, EC 4.3.2.10). Catalysed by imidazole glycerol-phosphate synthase subunit HisF: Dhaf_1497; imidazole glycerol-phosphate synthase subunit HisH: Dhaf_1495.
6) D-erythro-1-(Imidazol-4-yl)glycerol 3-phosphate <=> 3-(Imidazol-4-yl)-2-oxopropyl phosphate. D-erythro-1-(Imidazol-4-yl)glycerol 3-phosphate <=> 3-(Imidazol-4-yl)-2-oxopropyl phosphate + H2O (R03457, EC 4.2.1.19). Catalysed by imidazoleglycerol-phosphate dehydratase: Dhaf_1494.
7) 3-(Imidazol-4-yl)-2-oxopropyl phosphate <=> L-Histidinol phosphate. L-Histidinol phosphate + 2-Oxoglutarate <=> 3-(Imidazol-4-yl)-2-oxopropyl phosphate + L-Glutamate (R03243, EC 2.6.1.9). Catalysed by histidinol-phosphate aminotransferase: Dhaf_1493.
8) L-Histidinol phosphate <=> L-Histidinol. L-Histidinol phosphate + H2O <=> L-Histidinol + Orthophosphate (R03013, EC 3.1.3.15). Catalysed by histidinol-phosphatase (PHP family): Dhaf_2109, Dhaf_4086.
9) L-Histidinol <=> L-Histidinal. L-Histidinol + NAD+ <=> L-Histidinal + NADH + H+ (R03012, EC 1.1.1.23). Catalysed by histidinol dehydrogenase: Dhaf_1492.
10) L-Histidinal <=> L-Histidine. L-Histidinal + H2O + NAD+ <=> L-Histidine + NADH + H+ (R01163, EC 1.1.1.23). Catalysed by histidinol dehydrogenase: Dhaf_1492.

Lysine biosynthesis, DAP aminotransferase pathway, aspartate => lysine (module M00527, complete in this genome):
1) L-Aspartate <=> 4-Phospho-L-aspartate. ATP + L-Aspartate <=> ADP + 4-Phospho-L-aspartate (R00480, EC 2.7.2.4). Catalysed by aspartate kinase: Dhaf_3243, Dhaf_3659.
2) 4-Phospho-L-aspartate <=> L-Aspartate 4-semialdehyde. L-Aspartate 4-semialdehyde + Orthophosphate + NADP+ <=> 4-Phospho-L-aspartate + NADPH + H+ (R02291, EC 1.2.1.11). Catalysed by aspartate-semialdehyde dehydrogenase: Dhaf_3660.
3) L-Aspartate 4-semialdehyde <=> (2S,4S)-4-Hydroxy-2,3,4,5-tetrahydrodipicolinate. L-Aspartate 4-semialdehyde + Pyruvate <=> (2S,4S)-4-Hydroxy-2,3,4,5-tetrahydrodipicolinate + H2O (R10147, EC 4.3.3.7). Catalysed by 4-hydroxy-tetrahydrodipicolinate synthase: Dhaf_3658.
4) (2S,4S)-4-Hydroxy-2,3,4,5-tetrahydrodipicolinate <=> 2,3,4,5-Tetrahydrodipicolinate. 2,3,4,5-Tetrahydrodipicolinate + NAD+ + H2O <=> (2S,4S)-4-Hydroxy-2,3,4,5-tetrahydrodipicolinate + NADH + H+ (R04198, EC 1.17.1.8). Catalysed by 4-hydroxy-tetrahydrodipicolinate reductase: Dhaf_3663. Alternatively: 2,3,4,5-Tetrahydrodipicolinate + NADP+ + H2O <=> (2S,4S)-4-Hydroxy-2,3,4,5-tetrahydrodipicolinate + NADPH + H+ (R04199, EC 1.17.1.8). Catalysed by 4-hydroxy-tetrahydrodipicolinate reductase: Dhaf_3663.
5) 2,3,4,5-Tetrahydrodipicolinate <=> LL-2,6-Diaminoheptanedioate. LL-2,6-Diaminoheptanedioate + 2-Oxoglutarate <=> 2,3,4,5-Tetrahydrodipicolinate + L-Glutamate + H2O (R07613, EC 2.6.1.83). Catalysed by LL-diaminopimelate aminotransferase: Dhaf_3098, Dhaf_4564.
6) LL-2,6-Diaminoheptanedioate <=> meso-2,6-Diaminoheptanedioate (R02735, EC 5.1.1.7). Catalysed by diaminopimelate epimerase: Dhaf_3907.
7) meso-2,6-Diaminoheptanedioate <=> L-Lysine. meso-2,6-Diaminoheptanedioate <=> L-Lysine + CO2 (R00451, EC 4.1.1.20). Catalysed by diaminopimelate decarboxylase: Dhaf_4876.

Tryptophan biosynthesis, chorismate => tryptophan (module M00023, complete in this genome):
1) Chorismate <=> Anthranilate. Chorismate + Ammonia <=> Anthranilate + Pyruvate + H2O (R00985, EC 4.1.3.27). Catalysed by anthranilate synthase component I: Dhaf_4375; anthranilate synthase component II: Dhaf_4376. Alternatively: Chorismate + L-Glutamine <=> Anthranilate + Pyruvate + L-Glutamate (R00986, EC 4.1.3.27). Catalysed by anthranilate synthase component I: Dhaf_4375; anthranilate synthase component II: Dhaf_4376.
2) Anthranilate <=> N-(5-Phospho-D-ribosyl)anthranilate. N-(5-Phospho-D-ribosyl)anthranilate + Diphosphate <=> Anthranilate + 5-Phospho-alpha-D-ribose 1-diphosphate (R01073, EC 2.4.2.18). Catalysed by anthranilate phosphoribosyltransferase: Dhaf_4372.
3) N-(5-Phospho-D-ribosyl)anthranilate <=> 1-(2-Carboxyphenylamino)-1-deoxy-D-ribulose 5-phosphate (R03509, EC 5.3.1.24). Catalysed by phosphoribosylanthranilate isomerase: Dhaf_4371.
4) 1-(2-Carboxyphenylamino)-1-deoxy-D-ribulose 5-phosphate <=> Indoleglycerol phosphate. 1-(2-Carboxyphenylamino)-1-deoxy-D-ribulose 5-phosphate <=> Indoleglycerol phosphate + CO2 + H2O (R03508, EC 4.1.1.48). Catalysed by indole-3-glycerol phosphate synthase: Dhaf_4370.
5) Indoleglycerol phosphate <=> L-Tryptophan. L-Serine + Indoleglycerol phosphate <=> L-Tryptophan + D-Glyceraldehyde 3-phosphate + H2O (R02722, EC 4.2.1.20). Catalysed by tryptophan synthase alpha chain: Dhaf_4374; tryptophan synthase beta chain: Dhaf_4373; tryptophan synthase beta chain: Dhaf_0861.

Threonine biosynthesis, aspartate => homoserine => threonine (module M00018, complete in this genome):
1) L-Aspartate <=> 4-Phospho-L-aspartate. Reaction R00480 (Dhaf_3243, Dhaf_3659), as in step 1 of module M00527.
2) 4-Phospho-L-aspartate <=> L-Aspartate 4-semialdehyde. Reaction R02291 (Dhaf_3660), as in step 2 of module M00527.
3) L-Aspartate 4-semialdehyde <=> L-Homoserine. L-Homoserine + NAD+ <=> L-Aspartate 4-semialdehyde + NADH + H+ (R01773, EC 1.1.1.3). Catalysed by homoserine dehydrogenase: Dhaf_1386, Dhaf_2479. Alternatively: L-Homoserine + NADP+ <=> L-Aspartate 4-semialdehyde + NADPH + H+ (R01775, EC 1.1.1.3). Catalysed by homoserine dehydrogenase: Dhaf_1386, Dhaf_2479.
4) L-Homoserine <=> O-Phospho-L-homoserine. ATP + L-Homoserine <=> ADP + O-Phospho-L-homoserine (R01771, EC 2.7.1.39). Catalysed by homoserine kinase: Dhaf_2478.
5) O-Phospho-L-homoserine <=> L-Threonine. O-Phospho-L-homoserine + H2O <=> L-Threonine + Orthophosphate (R01466, EC 4.2.3.1). Catalysed by threonine synthase: Dhaf_3053.

Pantothenate biosynthesis, valine/L-aspartate => pantothenate (module M00119, complete in this genome):
1) L-Valine <=> 3-Methyl-2-oxobutanoic acid. Reaction R01214 (Dhaf_2480), as in step 5 of module M00019.
2) 3-Methyl-2-oxobutanoic acid <=> 2-Dehydropantoate. 5,10-Methylenetetrahydrofolate + 3-Methyl-2-oxobutanoic acid + H2O <=> Tetrahydrofolate + 2-Dehydropantoate (R01226, EC 2.1.2.11). Catalysed by 3-methyl-2-oxobutanoate hydroxymethyltransferase: Dhaf_0379.
3) 2-Dehydropantoate <=> (R)-Pantoate. (R)-Pantoate + NADP+ <=> 2-Dehydropantoate + NADPH + H+ (R02472, EC 1.1.1.169). Catalysed by 2-dehydropantoate 2-reductase: Dhaf_0294, Dhaf_1855, Dhaf_3165.
4) New starting compound: L-Aspartate <=> beta-Alanine. L-Aspartate <=> beta-Alanine + CO2 (R00489, EC 4.1.1.11). Catalysed by aspartate 1-decarboxylase: Dhaf_0156.
5) (R)-Pantoate + beta-Alanine <=> Pantothenate. ATP + (R)-Pantoate + beta-Alanine <=> AMP + Diphosphate + Pantothenate (R02473, EC 6.3.2.1). Catalysed by pantoate--beta-alanine ligase: Dhaf_0155.

Leucine biosynthesis, 2-oxoisovalerate => 2-oxoisocaproate (module M00432, complete in this genome):
1) 3-Methyl-2-oxobutanoic acid + Acetyl-CoA <=> alpha-Isopropylmalate. alpha-Isopropylmalate + CoA <=> Acetyl-CoA + 3-Methyl-2-oxobutanoic acid + H2O (R01213, EC 2.3.3.13). Catalysed by 2-isopropylmalate synthase: Dhaf_1012.
2) alpha-Isopropylmalate <=> (2R,3S)-3-Isopropylmalate. alpha-Isopropylmalate <=> 2-Isopropylmaleate + H2O (R03968, EC 4.2.1.33). Catalysed by 3-isopropylmalate/(R)-2-methylmalate dehydratase large subunit: Dhaf_2485; 3-isopropylmalate/(R)-2-methylmalate dehydratase small subunit: Dhaf_2486. Then: (2R,3S)-3-Isopropylmalate <=> 2-Isopropylmaleate + H2O (R04001, EC 4.2.1.33). Catalysed by 3-isopropylmalate/(R)-2-methylmalate dehydratase large subunit: Dhaf_2485; 3-isopropylmalate/(R)-2-methylmalate dehydratase small subunit: Dhaf_2486.
3) (2R,3S)-3-Isopropylmalate => 4-Methyl-2-oxopentanoate. (2R,3S)-3-Isopropylmalate + NAD+ <=> (2S)-2-Isopropyl-3-oxosuccinate + NADH + H+ (R04426, EC 1.1.1.85). Catalysed by 3-isopropylmalate dehydrogenase: Dhaf_2487. Then: 4-Methyl-2-oxopentanoate + CO2 <=> (2S)-2-Isopropyl-3-oxosuccinate (R01652). Non-enzymatic.

dTDP-L-Rha biosynthesis, Glc-1P => dTDP-L-Rha (module M00793, complete in this genome):
1) D-Glucose 1-phosphate <=> dTDP-glucose. dTTP + D-Glucose 1-phosphate <=> Diphosphate + dTDP-glucose (R02328, EC 2.7.7.24). Catalysed by glucose-1-phosphate thymidylyltransferase: Dhaf_4472.
2) dTDP-glucose <=> dTDP-4-oxo-6-deoxy-D-glucose. dTDP-glucose <=> dTDP-4-oxo-6-deoxy-D-glucose + H2O (R06513, EC 4.2.1.46). Catalysed by dTDP-glucose 4,6-dehydratase: Dhaf_0893, Dhaf_4468.
3) dTDP-4-oxo-6-deoxy-D-glucose <=> dTDP-4-dehydro-beta-L-rhamnose (R06514, EC 5.1.3.13). Catalysed by dTDP-4-dehydrorhamnose 3,5-epimerase: Dhaf_4171, Dhaf_4471.
4) dTDP-4-dehydro-beta-L-rhamnose <=> dTDP-L-rhamnose. dTDP-L-rhamnose + NADP+ <=> dTDP-4-dehydro-beta-L-rhamnose + NADPH + H+ (R02777, EC 1.1.1.133). Catalysed by dTDP-4-dehydrorhamnose reductase: Dhaf_4467.

Heme biosynthesis, archaea, siroheme => heme (module M00847, complete in this genome):
1) Siroheme <=> 12,18-Didecarboxysiroheme. Siroheme <=> 12,18-Didecarboxysiroheme + 2 CO2 (R12000, EC 4.1.1.111). Catalysed by siroheme decarboxylase: Dhaf_3349.
2) 12,18-Didecarboxysiroheme <=> Fe-coproporphyrin III (R12001). Catalysed by Fe-coproporphyrin III synthase: Dhaf_3352.
3) Fe-coproporphyrin III <=> Heme. Fe-coproporphyrin III + 2 S-Adenosyl-L-methionine <=> Heme + 2 CO2 + 2 5'-Deoxyadenosine + 2 L-Methionine (R12002, EC 1.3.98.6). Catalysed by AdoMet-dependent heme synthase: Dhaf_3350.

Cysteine biosynthesis, serine => cysteine (module M00021, complete in this genome):
1) L-Serine <=> O-Acetyl-L-serine. L-Serine + Acetyl-CoA <=> O-Acetyl-L-serine + CoA (R00586, EC 2.3.1.30). Catalysed by serine O-acetyltransferase: Dhaf_0397.
2) O-Acetyl-L-serine + Hydrogen sulfide <=> L-Cysteine. O-Acetyl-L-serine + Hydrogen sulfide <=> L-Cysteine + Acetate (R00897, EC 2.5.1.47). Catalysed by cysteine synthase: Dhaf_1149.

Riboflavin biosynthesis, plants and bacteria, GTP => riboflavin/FMN/FAD (module M00125, partly present):
1) GTP <=> 2,5-Diamino-6-(5-phospho-D-ribosylamino)pyrimidin-4(3H)-one. GTP + 4 H2O <=> Formate + 2,5-Diamino-6-(5-phospho-D-ribosylamino)pyrimidin-4(3H)-one + 2 Orthophosphate (R00425, EC 3.5.4.25). Catalysed by 3,4-dihydroxy 2-butanone 4-phosphate synthase / GTP cyclohydrolase II: Dhaf_2810.
2) 2,5-Diamino-6-(5-phospho-D-ribosylamino)pyrimidin-4(3H)-one <=> 5-Amino-6-(5'-phosphoribosylamino)uracil. 2,5-Diamino-6-(5-phospho-D-ribosylamino)pyrimidin-4(3H)-one + H2O <=> 5-Amino-6-(5'-phosphoribosylamino)uracil + Ammonia (R03459, EC 3.5.4.26). Catalysed by diaminohydroxyphosphoribosylaminopyrimidine deaminase / 5-amino-6-(5-phosphoribosylamino)uracil reductase: Dhaf_2808.
3) 5-Amino-6-(5'-phosphoribosylamino)uracil <=> 5-Amino-6-(5'-phospho-D-ribitylamino)uracil. 5-Amino-6-(5'-phospho-D-ribitylamino)uracil + NADP+ <=> 5-Amino-6-(5'-phosphoribosylamino)uracil + NADPH + H+ (R03458, EC 1.1.1.193). Catalysed by diaminohydroxyphosphoribosylaminopyrimidine deaminase / 5-amino-6-(5-phosphoribosylamino)uracil reductase: Dhaf_2808.
4) 5-Amino-6-(5'-phospho-D-ribitylamino)uracil <=> 5-Amino-6-(1-D-ribitylamino)uracil. Reaction R07280. No gene is listed for this step.
5) New starting compound: D-Ribulose 5-phosphate <=> L-3,4-Dihydroxybutan-2-one 4-phosphate. D-Ribulose 5-phosphate <=> L-3,4-Dihydroxybutan-2-one 4-phosphate + Formate (R07281, EC 4.1.99.12). Catalysed by 3,4-dihydroxy 2-butanone 4-phosphate synthase / GTP cyclohydrolase II: Dhaf_2810.
6) 5-Amino-6-(1-D-ribitylamino)uracil + L-3,4-Dihydroxybutan-2-one 4-phosphate <=> 6,7-Dimethyl-8-(D-ribityl)lumazine. 5-Amino-6-(1-D-ribitylamino)uracil + L-3,4-Dihydroxybutan-2-one 4-phosphate <=> 6,7-Dimethyl-8-(D-ribityl)lumazine + 2 H2O + Orthophosphate (R04457, EC 2.5.1.78). Catalysed by 6,7-dimethyl-8-ribityllumazine synthase: Dhaf_2811.
7) 6,7-Dimethyl-8-(D-ribityl)lumazine <=> Riboflavin. 2 6,7-Dimethyl-8-(D-ribityl)lumazine <=> Riboflavin + 5-Amino-6-(1-D-ribitylamino)uracil (R00066, EC 2.5.1.9). Catalysed by riboflavin synthase: Dhaf_2809.
8) Riboflavin <=> FMN. ATP + Riboflavin <=> ADP + FMN (R00549, EC 2.7.1.26). Catalysed by riboflavin kinase / FMN adenylyltransferase: Dhaf_3672.
9) FMN <=> FAD. ATP + FMN <=> Diphosphate + FAD (R00161, EC 2.7.7.2). Catalysed by riboflavin kinase / FMN adenylyltransferase: Dhaf_3672.

Menaquinone biosynthesis, chorismate (+ polyprenyl-PP) => menaquinol (module M00116, partly present):
1) Chorismate <=> Isochorismate (R01717, EC 5.4.4.2). Catalysed by menaquinone-specific isochorismate synthase: Dhaf_0469.
2) Isochorismate <=> 2-Succinyl-5-enolpyruvyl-6-hydroxy-3-cyclohexene-1-carboxylate. Isochorismate + 2-Oxoglutarate <=> 2-Succinyl-5-enolpyruvyl-6-hydroxy-3-cyclohexene-1-carboxylate + CO2 (R08165, EC 2.2.1.9). Catalysed by 2-succinyl-5-enolpyruvyl-6-hydroxy-3-cyclohexene-1-carboxylate synthase: Dhaf_0470.
3) 2-Succinyl-5-enolpyruvyl-6-hydroxy-3-cyclohexene-1-carboxylate <=> (1R,6R)-6-Hydroxy-2-succinylcyclohexa-2,4-diene-1-carboxylate. 2-Succinyl-5-enolpyruvyl-6-hydroxy-3-cyclohexene-1-carboxylate <=> (1R,6R)-6-Hydroxy-2-succinylcyclohexa-2,4-diene-1-carboxylate + Pyruvate (R08166, EC 4.2.99.20). Catalysed by 2-succinyl-6-hydroxy-2,4-cyclohexadiene-1-carboxylate synthase: Dhaf_0471.
4) (1R,6R)-6-Hydroxy-2-succinylcyclohexa-2,4-diene-1-carboxylate <=> 2-Succinylbenzoate. 2-Succinylbenzoate + H2O <=> (1R,6R)-6-Hydroxy-2-succinylcyclohexa-2,4-diene-1-carboxylate (R04031, EC 4.2.1.113). Catalysed by o-succinylbenzoate synthase: Dhaf_0474.
5) 2-Succinylbenzoate <=> 2-Succinylbenzoyl-CoA. ATP + 2-Succinylbenzoate + CoA <=> AMP + Diphosphate + 2-Succinylbenzoyl-CoA (R04030, EC 6.2.1.26). Catalysed by o-succinylbenzoate---CoA ligase: Dhaf_0473.
6) 2-Succinylbenzoyl-CoA <=> 1,4-Dihydroxy-2-naphthoyl-CoA. 2-Succinylbenzoyl-CoA <=> 1,4-Dihydroxy-2-naphthoyl-CoA + H2O (R07263, EC 4.1.3.36). Catalysed by naphthoate synthase: Dhaf_0472.
7) 1,4-Dihydroxy-2-naphthoyl-CoA <=> 1,4-Dihydroxy-2-naphthoate. Reaction R07262. No gene is listed for this step.
8) 1,4-Dihydroxy-2-naphthoate + all-trans-Polyprenyl diphosphate <=> Demethylmenaquinol. all-trans-Polyprenyl diphosphate + 1,4-Dihydroxy-2-naphthoate <=> Demethylmenaquinol + Diphosphate + CO2 (R10757, EC 2.5.1.74). Catalysed by 1,4-dihydroxy-2-naphthoate polyprenyltransferase: Dhaf_4028.
9) Demethylmenaquinol <=> Menaquinol. Demethylmenaquinol + S-Adenosyl-L-methionine <=> Menaquinol + S-Adenosyl-L-homocysteine (R09736, EC 2.1.1.163). Catalysed by demethylmenaquinone methyltransferase / 2-methoxy-6-polyprenyl-1,4-benzoquinol methylase: Dhaf_3067.

C5 isoprenoid biosynthesis, non-mevalonate pathway (module M00096, partly present):
1) D-Glyceraldehyde 3-phosphate + Pyruvate <=> 1-Deoxy-D-xylulose 5-phosphate. Pyruvate + D-Glyceraldehyde 3-phosphate <=> 1-Deoxy-D-xylulose 5-phosphate + CO2 (R05636, EC 2.2.1.7). Catalysed by 1-deoxy-D-xylulose-5-phosphate synthase: Dhaf_3488.
2) 1-Deoxy-D-xylulose 5-phosphate <=> 2-C-Methyl-D-erythritol 4-phosphate. 2-C-Methyl-D-erythritol 4-phosphate + NADP+ <=> 1-Deoxy-D-xylulose 5-phosphate + NADPH + H+ (R05688, EC 1.1.1.267). Catalysed by 1-deoxy-D-xylulose-5-phosphate reductoisomerase: Dhaf_3702.
3) 2-C-Methyl-D-erythritol 4-phosphate <=> 4-(Cytidine 5'-diphospho)-2-C-methyl-D-erythritol. 2-C-Methyl-D-erythritol 4-phosphate + CTP <=> 4-(Cytidine 5'-diphospho)-2-C-methyl-D-erythritol + Diphosphate (R05633, EC 2.7.7.60). Catalysed by 2-C-methyl-D-erythritol 4-phosphate cytidylyltransferase: Dhaf_0394.
4) 4-(Cytidine 5'-diphospho)-2-C-methyl-D-erythritol <=> 2-Phospho-4-(cytidine 5'-diphospho)-2-C-methyl-D-erythritol. 4-(Cytidine 5'-diphospho)-2-C-methyl-D-erythritol + ATP <=> 2-Phospho-4-(cytidine 5'-diphospho)-2-C-methyl-D-erythritol + ADP (R05634, EC 2.7.1.148). Catalysed by 4-diphosphocytidyl-2-C-methyl-D-erythritol kinase: Dhaf_0087.
5) 2-Phospho-4-(cytidine 5'-diphospho)-2-C-methyl-D-erythritol <=> 2-C-Methyl-D-erythritol 2,4-cyclodiphosphate. 2-Phospho-4-(cytidine 5'-diphospho)-2-C-methyl-D-erythritol <=> 2-C-Methyl-D-erythritol 2,4-cyclodiphosphate + CMP (R05637, EC 4.6.1.12). Catalysed by 2-C-methyl-D-erythritol 2,4-cyclodiphosphate synthase: Dhaf_0395.
6) 2-C-Methyl-D-erythritol 2,4-cyclodiphosphate <=> 1-Hydroxy-2-methyl-2-butenyl 4-diphosphate. 2-C-Methyl-D-erythritol 2,4-cyclodiphosphate + 2 Reduced ferredoxin <=> 1-Hydroxy-2-methyl-2-butenyl 4-diphosphate + H2O + 2 Oxidized ferredoxin (R08689, EC 1.17.7.1). Catalysed by (E)-4-hydroxy-3-methylbut-2-enyl-diphosphate synthase: Dhaf_3700. Alternatively: 1-Hydroxy-2-methyl-2-butenyl 4-diphosphate + H2O + Oxidized flavodoxin <=> 2-C-Methyl-D-erythritol 2,4-cyclodiphosphate + Reduced flavodoxin (R10859, EC 1.17.7.3). Catalysed by (E)-4-hydroxy-3-methylbut-2-enyl-diphosphate synthase: Dhaf_3700.
7) 1-Hydroxy-2-methyl-2-butenyl 4-diphosphate <=> Isopentenyl diphosphate. 1-Hydroxy-2-methyl-2-butenyl 4-diphosphate + 2 Reduced ferredoxin + 2 H+ <=> Isopentenyl diphosphate + 2 Oxidized ferredoxin + H2O (R05884, EC 1.17.7.4). Catalysed by 4-hydroxy-3-methylbut-2-en-1-yl diphosphate reductase: Dhaf_3385.
8) Isopentenyl diphosphate <=> Dimethylallyl diphosphate. Reaction R01123. No gene is listed for this step.

Siroheme biosynthesis, glutamyl-tRNA => siroheme (module M00846, partly present):
1) L-Glutamyl-tRNA(Glu) <=> (S)-4-Amino-5-oxopentanoate. L-Glutamyl-tRNA(Glu) + NADPH + H+ <=> (S)-4-Amino-5-oxopentanoate + tRNA(Glu) + NADP+ (R04109, EC 1.2.1.70). Catalysed by glutamyl-tRNA reductase: Dhaf_3355.
2) (S)-4-Amino-5-oxopentanoate <=> 5-Aminolevulinate. 5-Aminolevulinate <=> (S)-4-Amino-5-oxopentanoate (R02272, EC 5.4.3.8). Catalysed by glutamate-1-semialdehyde 2,1-aminomutase: Dhaf_3348.
3) 5-Aminolevulinate <=> Porphobilinogen. 2 5-Aminolevulinate <=> Porphobilinogen + 2 H2O (R00036, EC 4.2.1.24). Catalysed by porphobilinogen synthase: Dhaf_3351.
4) Porphobilinogen <=> Hydroxymethylbilane. 4 Porphobilinogen + H2O <=> Hydroxymethylbilane + 4 Ammonia (R00084, EC 2.5.1.61). Catalysed by hydroxymethylbilane synthase: Dhaf_3354.
5) Hydroxymethylbilane <=> Uroporphyrinogen III. Hydroxymethylbilane <=> Uroporphyrinogen III + H2O (R03165, EC 4.2.1.75). Catalysed by uroporphyrinogen III methyltransferase / synthase: Dhaf_0701, Dhaf_3353.
6) Uroporphyrinogen III <=> Precorrin 2. 2 S-Adenosyl-L-methionine + Uroporphyrinogen III <=> 2 S-Adenosyl-L-homocysteine + Precorrin 2 (R03194, EC 2.1.1.107). Catalysed by uroporphyrinogen III methyltransferase / synthase: Dhaf_0701, Dhaf_3353.
7) Precorrin 2 <=> Sirohydrochlorin. Precorrin 2 + NAD+ <=> Sirohydrochlorin + NADH + H+ (R03947, EC 1.3.1.76). Catalysed by precorrin-2 dehydrogenase: Dhaf_3356.
8) Sirohydrochlorin <=> Siroheme. Reaction R02864. No gene is listed for this step.

Shikimate pathway, phosphoenolpyruvate + erythrose-4P => chorismate (module M00022, partly present):
1) Phosphoenolpyruvate + D-Erythrose 4-phosphate <=> 2-Dehydro-3-deoxy-D-arabino-heptonate 7-phosphate. Phosphoenolpyruvate + D-Erythrose 4-phosphate + H2O <=> 2-Dehydro-3-deoxy-D-arabino-heptonate 7-phosphate + Orthophosphate (R01826, EC 2.5.1.54). Catalysed by 3-deoxy-7-phosphoheptulonate synthase: Dhaf_2517; 3-deoxy-7-phosphoheptulonate synthase: Dhaf_1152, Dhaf_3394.
2) 2-Dehydro-3-deoxy-D-arabino-heptonate 7-phosphate <=> 3-Dehydroquinate. 2-Dehydro-3-deoxy-D-arabino-heptonate 7-phosphate <=> 3-Dehydroquinate + Orthophosphate (R03083, EC 4.2.3.4). Catalysed by 3-dehydroquinate synthase: Dhaf_3533.
3) 3-Dehydroquinate <=> 3-Dehydroshikimate. 3-Dehydroquinate <=> 3-Dehydroshikimate + H2O (R03084, EC 4.2.1.10). Catalysed by 3-dehydroquinate dehydratase II: Dhaf_3520.
4) 3-Dehydroshikimate <=> Shikimate. Reaction R02413. No gene is listed for this step.
5) Shikimate <=> Shikimate 3-phosphate. ATP + Shikimate <=> ADP + Shikimate 3-phosphate (R02412, EC 2.7.1.71). Catalysed by shikimate kinase: Dhaf_3534.
6) Shikimate 3-phosphate <=> 5-O-(1-Carboxyvinyl)-3-phosphoshikimate. Phosphoenolpyruvate + Shikimate 3-phosphate <=> Orthophosphate + 5-O-(1-Carboxyvinyl)-3-phosphoshikimate (R03460, EC 2.5.1.19). Catalysed by 3-phosphoshikimate 1-carboxyvinyltransferase: Dhaf_3392.
7) 5-O-(1-Carboxyvinyl)-3-phosphoshikimate <=> Chorismate. 5-O-(1-Carboxyvinyl)-3-phosphoshikimate <=> Chorismate + Orthophosphate (R01714, EC 4.2.3.5). Catalysed by chorismate synthase: Dhaf_3535.

Ornithine-ammonia cycle (module M00978, partly present):
1) Ammonia <=> L-Glutamine. ATP + L-Glutamate + Ammonia <=> ADP + Orthophosphate + L-Glutamine (R00253, EC 6.3.1.2). Catalysed by glutamine synthetase: Dhaf_0922, Dhaf_0994, Dhaf_1327.
2) L-Glutamine <=> Carbamoyl phosphate. 2 ATP + L-Glutamine + HCO3- + H2O <=> 2 ADP + Orthophosphate + L-Glutamate + Carbamoyl phosphate (R00575, EC 6.3.5.5). Catalysed by carbamoyl-phosphate synthase large subunit: Dhaf_0352, Dhaf_3202, Dhaf_4016; carbamoyl-phosphate synthase small subunit: Dhaf_3203, Dhaf_4017.
3) Carbamoyl phosphate <=> L-Citrulline. Carbamoyl phosphate + L-Ornithine <=> Orthophosphate + L-Citrulline (R01398, EC 2.1.3.3). Catalysed by ornithine carbamoyltransferase: Dhaf_0794.
4) L-Citrulline <=> N-(L-Arginino)succinate. ATP + L-Citrulline + L-Aspartate <=> AMP + Diphosphate + N-(L-Arginino)succinate (R01954, EC 6.3.4.5). Catalysed by argininosuccinate synthase: Dhaf_0795.
5) N-(L-Arginino)succinate <=> L-Arginine. N-(L-Arginino)succinate <=> Fumarate + L-Arginine (R01086, EC 4.3.2.1). Catalysed by argininosuccinate lyase: Dhaf_0796.
6) L-Arginine <=> CO2 + Ammonia. Reaction R13308. No gene is listed for this step.

Phenylalanine biosynthesis, chorismate => phenylpyruvate => phenylalanine (module M00024, partly present):
1) Chorismate <=> Prephenate (R01715, EC 5.4.99.5). Catalysed by chorismate mutase: Dhaf_3395; chorismate mutase: Dhaf_3377.
2) Prephenate <=> Phenylpyruvate. Prephenate <=> Phenylpyruvate + H2O + CO2 (R01373, EC 4.2.1.51). Catalysed by prephenate dehydratase: Dhaf_3051.
3) Phenylpyruvate <=> L-Phenylalanine. L-Phenylalanine + 2-Oxoglutarate <=> Phenylpyruvate + L-Glutamate (R00694, EC 2.6.1.1, 2.6.1.9). Catalysed by histidinol-phosphate aminotransferase: Dhaf_1493; aspartate aminotransferase: Dhaf_2311.

C10-C20 isoprenoid biosynthesis, bacteria (module M00364, partly present):
1) Dimethylallyl diphosphate + Isopentenyl diphosphate <=> Geranyl diphosphate. Dimethylallyl diphosphate + Isopentenyl diphosphate <=> Diphosphate + Geranyl diphosphate (R01658, EC 2.5.1.1). Catalysed by geranylgeranyl diphosphate synthase, type II: Dhaf_3491.
2) Geranyl diphosphate + Isopentenyl diphosphate <=> trans,trans-Farnesyl diphosphate. Geranyl diphosphate + Isopentenyl diphosphate <=> Diphosphate + trans,trans-Farnesyl diphosphate (R02003, EC 2.5.1.10). Catalysed by geranylgeranyl diphosphate synthase, type II: Dhaf_3491.
3) trans,trans-Farnesyl diphosphate + Isopentenyl diphosphate <=> Geranylgeranyl diphosphate. trans,trans-Farnesyl diphosphate + Isopentenyl diphosphate <=> Diphosphate + Geranylgeranyl diphosphate (R02061, EC 2.5.1.29). Catalysed by geranylgeranyl diphosphate synthase, type II: Dhaf_3491.

Trehalose biosynthesis, D-glucose-1P => trehalose (module M00565, partly present):
1) D-Glucose 1-phosphate <=> ADP-glucose. ATP + D-Glucose 1-phosphate <=> Diphosphate + ADP-glucose (R00948, EC 2.7.7.27). Catalysed by glucose-1-phosphate adenylyltransferase: Dhaf_3197, Dhaf_3198.
2) ADP-glucose <=> Amylose. ADP-glucose + Amylose <=> ADP + Amylose (R02421, EC 2.4.1.21). Catalysed by starch synthase: Dhaf_3196.
3) Amylose <=> Starch (R02110, EC 2.4.1.18). Catalysed by 1,4-alpha-glucan branching enzyme: Dhaf_3200.
4) Starch <=> Maltodextrin. Reaction R11261. No gene is listed for this step.
5) Maltodextrin <=> 1-alpha-D-[(1->4)-alpha-D-Glucosyl](n-1)-alpha-D-glucopyranoside. Reaction R01824. No gene is listed for this step.
6) 1-alpha-D-[(1->4)-alpha-D-Glucosyl](n-1)-alpha-D-glucopyranoside <=> alpha,alpha-Trehalose. Reaction R11256. No gene is listed for this step.

Further reactions:
- 3-Oxo-OPC8-CoA <=> OPC6-CoA. OPC6-CoA + Acetyl-CoA <=> CoA + 3-Oxo-OPC8-CoA (R07891, EC 2.3.1.16). Catalysed by acetyl-CoA acyltransferase: Dhaf_4531.
- 3-Oxo-OPC6-CoA <=> OPC4-CoA. OPC4-CoA + Acetyl-CoA <=> CoA + 3-Oxo-OPC6-CoA (R07895, EC 2.3.1.16). Catalysed by acetyl-CoA acyltransferase: Dhaf_4531.
- 3-Oxo-OPC4-CoA <=> (+)-7-Isojasmonic acid CoA. (+)-7-Isojasmonic acid CoA + Acetyl-CoA <=> CoA + 3-Oxo-OPC4-CoA (R07899, EC 2.3.1.16). Catalysed by acetyl-CoA acyltransferase: Dhaf_4531.
- Acetyl-CoA <=> Acetoacetyl-CoA. 2 Acetyl-CoA <=> CoA + Acetoacetyl-CoA (R00238, EC 2.3.1.16, 2.3.1.9). Catalysed by acetyl-CoA C-acetyltransferase: Dhaf_0602, Dhaf_0609, Dhaf_2694, Dhaf_2857, Dhaf_3545; acetyl-CoA acyltransferase: Dhaf_4531.
- Uroporphyrinogen III <=> Coproporphyrinogen III. Uroporphyrinogen III <=> Coproporphyrinogen III + 4 CO2 (R03197, EC 4.1.1.37). Catalysed by uroporphyrinogen decarboxylase: Dhaf_0196, Dhaf_2640, Dhaf_4642.
- 2-Phosphoglycolate <=> Glycolate. 2-Phosphoglycolate + H2O <=> Glycolate + Orthophosphate (R01334, EC 3.1.3.18). Catalysed by phosphoglycolate phosphatase: Dhaf_1082.
- Glycolate + Oxygen <=> Glyoxylate + Hydrogen peroxide (R00475, EC 1.1.3.15). Catalysed by glycolate dehydrogenase FAD-linked subunit: Dhaf_0707, Dhaf_0708, Dhaf_4382, Dhaf_4383, Dhaf_4518; glycolate dehydrogenase iron-sulfur subunit: Dhaf_0706, Dhaf_4384, Dhaf_4517.
- Hydrogen peroxide <=> Oxygen. 2 Hydrogen peroxide <=> Oxygen + 2 H2O (R00009, EC 1.11.1.6). Catalysed by catalase: Dhaf_1029, Dhaf_1646.
- Glyoxylate + L-Glutamate <=> 2-Oxoglutarate + Glycine. Glycine + 2-Oxoglutarate <=> Glyoxylate + L-Glutamate (R00372, EC 2.6.1.-). Catalysed by 2-aminoadipate transaminase: Dhaf_3288.
- Glycine <=> L-Serine. 5,10-Methylenetetrahydrofolate + Glycine + H2O <=> Tetrahydrofolate + L-Serine (R00945, EC 2.1.2.1). Catalysed by glycine hydroxymethyltransferase: Dhaf_4826.
- Hydroxypyruvate <=> D-Glycerate. D-Glycerate + NAD+ <=> Hydroxypyruvate + NADH + H+ (R01388, EC 1.1.1.26, 1.1.1.29, 1.1.1.81). Catalysed by glyoxylate reductase: Dhaf_2820; glycerate dehydrogenase: Dhaf_2079; glyoxylate/hydroxypyruvate/2-ketogluconate reductase: Dhaf_1980.
- Hydroxypyruvate <=> D-Glycerate. D-Glycerate + NADP+ <=> Hydroxypyruvate + NADPH + H+ (R01392, EC 1.1.1.79, 1.1.1.81). Catalysed by glyoxylate/hydroxypyruvate/2-ketogluconate reductase: Dhaf_1980.
- Glycine <=> Ammonia. Glycine + Tetrahydrofolate + NAD+ <=> 5,10-Methylenetetrahydrofolate + Ammonia + CO2 + NADH + H+ (R01221, EC 1.4.1.27). Catalysed by glycine cleavage system P protein (glycine dehydrogenase) subunit 1: Dhaf_4037; glycine cleavage system P protein (glycine dehydrogenase) subunit 2: Dhaf_4036; dihydrolipoyl dehydrogenase: Dhaf_4074; glycine cleavage system T protein (aminomethyltransferase): Dhaf_4039; glycine cleavage system H protein: Dhaf_4038.
- 2-Methoxy-6-all-trans-polyprenyl-1,4-benzoquinol <=> 5-Methoxy-2-methyl-3-(all-trans-polyprenyl)benzene-1,4-diol. S-Adenosyl-L-methionine + 2-Methoxy-6-all-trans-polyprenyl-1,4-benzoquinol <=> S-Adenosyl-L-homocysteine + 5-Methoxy-2-methyl-3-(all-trans-polyprenyl)benzene-1,4-diol (R09737, EC 2.1.1.201). Catalysed by demethylmenaquinone methyltransferase / 2-methoxy-6-polyprenyl-1,4-benzoquinol methylase: Dhaf_3067.
